One subsystem of filtered-Reactions.tbl (DriesClose/Validation-PaRMMoSaHN), a genome-scale metabolic model of an organism or community that the file does not name: 3 reactions and 1 gene.

- H+ + Malonyl-CoA → CO2 + Acetyl-CoA in the cytosol. malonyl-CoA carboxy-lyase (acetyl-CoA-forming) (EC 4.1.1.9), encoded by EABAIN_04200.
- Methylmalonyl-CoA → CO2 + Propionyl-CoA in the cytosol. Methylmalonyl-CoA carboxy-lyase (EC 4.1.1.9), encoded by EABAIN_04200.
- H+ + L-methylmalonyl-CoA → CO2 + Propionyl-CoA in the cytosol. methylmalonyl-CoA carboxy-lyase (EC 4.1.1.9), encoded by EABAIN_04200.

Subsystem: curacin A biosynthesis